Results_151012_ethanol_0.25_iMM904_NADcorrected_1127_FTHFLm_g_m_n_c (tlawrence3/Tasmanian-Devil): Fructose and mannose metabolism
Organism: Saccharomyces cerevisiae S288C
3 reactions and 4 genes.
The model file names no subsystems; reactions are grouped by the subsystem or pathway that their identifiers have in BiGG, VMH, KEGG or MetaCyc, so a group may be only a fragment of its pathway.

1. D sorbitol reductase (R_SBTR), EC 1.1.1.19, 1.1.1.2, 1.1.1.21
   D_Glucose → D_Sorbitol  (cytosol)
   Genes: GRE3 [YHR104W]

2. Fructose 2 6 bisphosphate 2 phosphatase (R_FBP26), EC 3.1.3.46
   D Fructose 2 6 bisphosphate → D Fructose 6 phosphate  (cytosol)
   Genes: FBP26 [YJL155C]

3. 6 phosphofructo 2 kinase (R_PFK26), EC 2.7.1.105
   D Fructose 6 phosphate → D Fructose 2 6 bisphosphate  (cytosol)
   Genes: PFK26 [YIL107C] or PFK27 [YOL136C]